A KEGG organism pathway
Organism: Chlamydia pecorum E58 (Prokaryotes > Bacteria > Chlamydiota > Chlamydia)
Genes are placed on KEGG's reference pathway by orthology. The organism may not use every step.

[Genes]
* mfd (G5S_0142): transcription-repair coupling factor [K03723; EC 5.6.2.4]
* uvrA (G5S_1051): UvrABC system protein A [K03701]
* uvrB (G5S_0241): excinuclease ABC, B subunit [K03702]
* uvrC (G5S_0097): excinuclease ABC, C subunit [K03703]
* G5S_0271: ATP-dependent helicase PcrA [K03657; EC 5.6.2.4]
* ligA (G5S_0993): DNA ligase, NAD-dependent [K01972; EC 6.5.1.2]

Name of this pathway: Nucleotide excision repair - Chlamydia pecorum E58
KEGG pathway cpm03420
Class: Genetic Information Processing > Replication and repair
